AGORA2 Escherichia coli p0305293 5: Thiamine metabolism
Organism: Escherichia coli p0305293 5
14 reactions and 14 genes.

1. 4-amino-5-hydroxymethyl-2-methylpyrimidine synthetase
   5-amino-1-(5-phospho-D-ribosyl)imidazole + H2O => 4-Amino-5-hydroxymethyl-2-methylpyrimidine + glycolaldehyde + 0.5 O2 + phosphate  (cytosol)
   Genes: ECP03052935_RS24005

2. hydroxymethylpyrimidine kinase (ATP), EC 2.7.1.49
   4-Amino-5-hydroxymethyl-2-methylpyrimidine + ATP => 4-Amino-2-methyl-5-phosphomethylpyrimidine + ADP + H+  (cytosol)
   Genes: ECP03052935_RS14130

3. phosphomethylpyrimidine kinase, EC 2.7.4.7
   4-Amino-2-methyl-5-phosphomethylpyrimidine + ATP => 2-Methyl-4-amino-5-hydroxymethylpyrimidine diphosphate + ADP  (cytosol)
   Genes: 1116093.3.2733_18.peg

4. thiamine-phosphate diphosphorylase, EC 2.5.1.3
   2-Methyl-4-amino-5-hydroxymethylpyrimidine diphosphate + 4-Methyl-5-(2-phosphoethyl)-thiazole + H+ => Diphosphate + Thiamin monophosphate  (cytosol)
   Genes: ECP03052935_RS24000

5. Thiamin Phosphatase, EC 3.1.3.1, 3.1.3.100, 3.1.3.2
   H2O + Thiamin monophosphate => phosphate + Thiamin  (cytosol)

6. thiamine kinase, EC 2.7.1.89
   ATP + Thiamin => ADP + H+ + Thiamin monophosphate  (cytosol)
   Genes: ECP03052935_RS08290

7. thiamine-phosphate kinase, EC 2.7.4.16
   ATP + Thiamin monophosphate => ADP + Thiamine diphosphate  (cytosol)
   Genes: ECP03052935_RS04395

8. Thiamine-phosphate diphosphorylase
   2-Methyl-4-amino-5-hydroxymethylpyrimidine diphosphate + 4-Methyl-5-[2-(phosphonooxy)ethyl]-1,3-thiazole-2-carboxylate + 2 H+ <=> CO2 + Diphosphate + Thiamin monophosphate  (cytosol)
   Genes: 1116093.3.4649_5.peg

9. 4-amino-2-methyl-5-phosphomethylpyrimidine synthetase
   5-amino-1-(5-phospho-D-ribosyl)imidazole + H2O + NAD+ => 4-Amino-2-methyl-5-phosphomethylpyrimidine + 2 Formate + 3 H+ + NADH  (cytosol)

10. 4-amino-2-methyl-5-phosphomethylpyrimidine synthetase
   5-amino-1-(5-phospho-D-ribosyl)imidazole + S-Adenosyl-L-methionine => 4-Amino-2-methyl-5-phosphomethylpyrimidine + carbon monoxide + 5-Deoxyadenosine + Formate + 2 H+ + L-methionine  (cytosol)
   Genes: 1116093.3.4650_16.peg

11. hydroxyethylthiazole kinase, EC 2.7.1.50
   4-Methyl-5-(2-hydroxyethyl)-thiazole + ATP => 4-Methyl-5-(2-phosphoethyl)-thiazole + ADP + H+  (cytosol)
   Genes: ECP03052935_RS14135

12. tRNA uracil 4-sulfurtransferase
   Adenylyl-[ThiS protein] + S-sulfanylcysteine-[IscS protein] + NADPH <=> AMP + HS-[IscS protein] + NADP+ + Thiocarboxy-[ThiS protein]  (cytosol)
   Genes: 1116093.3.833_21.peg

13. Thiazole synthase
   1-deoxy-D-xylulose 5-phosphate + Iminoglycine + Thiocarboxy-[ThiS protein] <=> 2-[(2R,5Z)-2-Carboxy-4-methylthiazol-5(2H)-ylidene]ethyl phosphate + 2 H2O + H+ + [ThiS protein]  (cytosol)
   Genes: 1116093.3.4646.peg

14. thiazole phosphate synthesis
   ATP + L-cysteine + 1-deoxy-D-xylulose 5-phosphate + L-tyrosine => 4-Hydroxy-benzyl alcohol + 4-Methyl-5-(2-phosphoethyl)-thiazole + L-alanine + AMP + CO2 + H2O + H+ + Diphosphate  (cytosol)
   Genes: unknown genes and ECP03052935_RS23985 and ECP03052935_RS23995 and ECP03052935_RS23990 and unknown gene